Path2Models BMID000000141684: Inositol phosphate metabolism
Organism: Agrobacterium vitis (strain S4 / ATCC BAA-846)
17 reactions and 21 genes.
The model assigns no subsystems; reactions are grouped by the KEGG pathway of their KEGG reaction, so a group may be only a fragment of its pathway. Arrows are two-way because the pipeline did not curate directions.

reaction | equation | compartment | EC | gene rule | PMID
MNXR5115_i: D-glyceraldehyde-3-phosphate aldose-ketose-isomerase | glycerone phosphate ⇌ D-glyceraldehyde 3-phosphate | intracellular | 5.3.1.1 | Avi_2230 or MetaCyc_GH2Y_1676_MONOMER | -
MNXR6331_i: myo-inositol-hexakisphosphate 4-phosphohydrolase | H2O + 1D-myo-inositol hexakisphosphate ⇌ 1D-myo-inositol 1,2,3,5,6-pentakisphosphate(10-) + phosphate | intracellular | 3.1.3.26, 3.1.3.62 | Avi_0609 | -
MNXR3547_i: 1D-myo-Inositol 4-phosphate phosphohydrolase | H2O + 1D-myo-inositol 4-phosphate(2-) ⇌ myo-inositol + phosphate | intracellular | 3.1.3.25 | Avi_0902 or Avi_3672 or Avi_5608 | -
MNXR3546_i: 1D-myo-Inositol 3-phosphate phosphohydrolase | H2O + 1D-myo-inositol 3-phosphate(2-) ⇌ myo-inositol + phosphate | intracellular | 3.1.3.25 | Avi_0902 or Avi_3672 or Avi_5608 or MetaCyc_GH2Y_694_MONOMER or MetaCyc_GH2Y_1460_MONOMER or MetaCyc_GH2Y_1461_MONOMER or MetaCyc_GH2Y_2798_MONOMER | -
MNXR3109_i: myo-Inositol:NAD+ 2-oxidoreductase | H(+) + NADH(2-) + 2,4,6/3,5-pentahydroxycyclohexanone ⇌ myo-inositol + NAD(+) | intracellular | 1.1.1.18 | Avi_0074 | -
MNXR3542_i: 1D-myo-Inositol 1-phosphate phosphohydrolase | H2O + 1D-myo-inositol 1-phosphate(2-) ⇌ myo-inositol + phosphate | intracellular | 3.1.3.25 | Avi_0902 or Avi_3672 or Avi_5608 or MetaCyc_GH2Y_694_MONOMER or MetaCyc_GH2Y_1460_MONOMER or MetaCyc_GH2Y_1461_MONOMER or MetaCyc_GH2Y_2798_MONOMER | -
MNXR3607_i: 3-Oxopropanoate:NAD+ oxidoreductase (decarboxylating, CoA-acetylating) | CoA + 3-oxopropanoate + NAD(+) ⇌ NADH(2-) + CO(2) + acetyl-CoA(4-) | intracellular | 1.2.1.-, 1.2.1.18, 1.2.1.27 | Avi_0836 or MetaCyc_GH2Y_649_MONOMER | -
MNXR5704_i: 3-Oxopropanoate:NADP+ oxidoreductase (decarboxylating, CoA-acetylating) | CO(2) + acetyl-CoA(4-) + NADPH ⇌ CoA + 3-oxopropanoate + NADP(+) | intracellular | 1.2.1.-, 1.2.1.18 | Avi_0836 | -
MNXR7164_i: 2-Deoxy-5-keto-D-gluconic acid 6-phosphate Dihydroxyacetone phosphate-lyase | 3-oxopropanoate + glycerone phosphate ⇌ 6-phosphonato-5-dehydro-2-deoxy-D-gluconate(3-) | intracellular | 4.1.2.13, 4.1.2.29 | - | -
MNXR8291_i: ATP:5-dehydro-2-deoxy-D-gluconate 6-phosphotransferase | H(+) + 6-phosphonato-5-dehydro-2-deoxy-D-gluconate(3-) + ADP ⇌ 5-dehydro-2-deoxy-D-gluconate + ATP | intracellular | 2.7.1.92 | Avi_0076 | -
MNXR18179_i: 5-Deoxy-glucuranate isomerase | 5-dehydro-2-deoxy-D-gluconate ⇌ 5-deoxy-D-glucuronate | intracellular | 5.3.1.-, 5.3.1.n1 | Avi_0080 | -
MNXR60863_i: 3D-(3,5/4)-Trihydroxycyclohexane-1,2-dione acylhydrolase (decyclizing) | H(+) + 3D-3,5/4-trihydroxycyclohexane-1,2-dione + H2O ⇌ H(+) + 5-deoxy-D-glucuronate | intracellular | 3.7.1.-, 3.7.1.n2 | Avi_0077 | -
MNXR36685_i: D-chiro-inositol:NAD+ oxidoreductase | H(+) + NADH(2-) + 2D-2,3,5/4,6-pentahydroxycyclohexanone ⇌ 1D-chiro-inositol + NAD(+) | intracellular | 1.1.1.18, 1.1.1.n6 | Avi_0074 | -
MNXR15313_i: 1-Phosphatidyl-D-myo-inositol inositolphosphohydrolase | H2O + a 1-phosphatidyl-1D-myo-inositol ⇌ 1,2-diacyl-sn-glycerol + 1D-myo-inositol 1-phosphate(2-) | intracellular | 3.1.4.3, 4.6.1.13 | Avi_2739 or Avi_3801 | -
MNXR54751_i: 1-Phosphatidyl-1D-myo-inositol-4,5-bisphosphate inositoltrisphosphohydrolase | H2O + 1-phosphatidyl-1D-myo-inositol 3,4-bisphosphate ⇌ H(+) + 1D-myo-inositol 1,4,5-trisphosphate + 1,2-diacyl-sn-glycerol | intracellular | 3.1.4.11 | MetaCyc_GH2Y_2846_MONOMER | -
MNXR57735_i: 2,4,6/3,5-Pentahydroxycyclohexanone hydro-lyase | H(+) + 3D-3,5/4-trihydroxycyclohexane-1,2-dione + H2O ⇌ 2,4,6/3,5-pentahydroxycyclohexanone | intracellular | 4.2.1.44 | Avi_0078 or Avi_7455 | -
MNXR60386_i: 1D-myo-inositol-3-phosphate lyase (isomerizing) | beta-D-glucose 6-phosphate(2-) ⇌ 1D-myo-inositol 3-phosphate(2-) | intracellular | 5.5.1.4 | - | -

Genes: Avi_2230, MetaCyc_GH2Y_1676_MONOMER, Avi_0836, MetaCyc_GH2Y_649_MONOMER, Avi_0902, Avi_3672, Avi_5608, MetaCyc_GH2Y_694_MONOMER, MetaCyc_GH2Y_1460_MONOMER, MetaCyc_GH2Y_1461_MONOMER, MetaCyc_GH2Y_2798_MONOMER, Avi_0074, Avi_0609, Avi_2739, Avi_3801, Avi_0078, Avi_7455, Avi_0077, Avi_0080, Avi_0076, MetaCyc_GH2Y_2846_MONOMER